One subsystem of Generic genome-scale metabolic model of Homo sapiens (QuantitativeBiology/ai-hackathon-humangem), a genome-scale metabolic model of Homo sapiens: 17 reactions and 21 genes.

reaction | equation | compartment | EC | gene rule | PMID
Kynurenine-Oxoglutarate Transaminase | AKG + kynurenine => 4-hydroxy-2-quinolinecarboxylic acid + glutamate + H2O | mitochondria | 2.6.1.7 | AADAT or KYAT3 | 10756023
Kynurenine-Oxoglutarate Transaminase | 3-hydroxy-L-kynurenine + AKG <=> glutamate + H2O + xanthurenate | mitochondria | 2.6.1.7 | AADAT | 10559215, 8908429
Alcohol Dehydrogenase | 5-hydroxytryptophol + NADP+ <=> 5-hydroxyindoleacetaldehyde + H+ + NADPH | mitochondria | 1.1.1.1 | ADHFE1 | 10336614
5-Hydroxyindoleacetaldehyde:NAD+ Oxidoreductase, Mitochondrial | 5-hydroxyindoleacetaldehyde + H2O + NAD+ => 5-hydroxyindoleacetate + 2 H+ + NADH | mitochondria | 1.2.1.88 | ALDH2 or ALDH1B1 | 11306106
tryptase (melatonin) | H2O + melatonin <=> 6-hydroxymelatonin + 2 H+ | cytosol | 3.4.21.59 | - | 12044950
glutathione transferase (melatonin) | 4 H+ + 3 melatonin + 4 O2- => 3 formyl-N-acetyl-5-methoxykynurenamine + 2 H2O | cytosol | 2.5.1.18 | - | 12044950
Glutathione Transferase | 3-hydroxykynurenine-O-beta-D-glucoside + GSH <=> glutathionyl-3-hydroxykynurenine glucoside + H2O | mitochondria | 2.5.1.18 | MGST1 or GSTZ1 or GSTK1 | 10409626
(S)-3-hydroxybutanoyl-CoA hydro-lyase | crotonyl-CoA + H2O => (S)-3-hydroxybutyryl-CoA | mitochondria | 4.2.1.17 | ECHS1 | 1735445, 8012501, 8188243, 13295248
(S)-3-Hydroxybutanoyl-CoA:NAD+ oxidoreductase | (S)-3-hydroxybutyryl-CoA + NAD+ => acetoacetyl-CoA + H+ + NADH | mitochondria | 1.1.1.35, 1.1.1.211 | HSD17B10 and HADHA and HADH | 10231530, 10329704, 1651711, 1735445, 6773478, 7150615, 8188243, 8687463, 9553139, 8687463, 10231530
acetyl-CoA:acetyl-CoA C-acetyltransferase | acetoacetyl-CoA + CoA <=> 2 acetyl-CoA | mitochondria | 2.3.1.9 | ACAT1 | 10064897, 10806397, 1121274, 11330060, 15733928, 1679347, 16927236, 17236799, 1735445, 1979337, 3194209, 6131897, 6378901, 7911016, 8241273, 3709573
peptidyl-dipeptidase A (melatonin) | H2O + melatonin <=> H+ + melatonin radical | cytosol | 3.4.15.1 | - | 12044950
melatonin radical to cyclic-3-hydroxymelatonin conversion | melatonin radical => cyclic-3-hydroxymelatonin + H+ | cytosol | - | - | 12044950
2-amino-3-carboxymuconate semialdehyde to quinolinate conversion | 2-amino-3-carboxymuconate semialdehyde => H+ + H2O + quinolinate | cytosol | - | - | -
dopa decarboxylase (3-hydroxy-L-kynurenine) | 3-hydroxy-L-kynurenine + H+ => 3-hydroxykynurenamine + CO2 | cytosol | 4.1.1.28 | DDC | -
3-Hydroxykynurenamine:oxygen oxidoreductase(deaminating)(flavin-containing) | 3-hydroxykynurenamine + O2 => 4,8-dihydroxyquinoline + H+ + H2O2 + NH3 | cytosol | 1.4.3.4 | MAOB or MAOA | -
Indole-3-acetaldehyde:NAD+ oxidoreductase | H2O + indole-3-acetaldehyde + NAD+ => 2 H+ + indoleacetate + NADH | mitochondria | 1.2.1.4, 1.2.1.5 | ALDH2 or ALDH1B1 or ALDH7A1 | -
unspecific monooxygenase (melatonin) | H+ + melatonin + NADPH + O2 => 6-hydroxymelatonin + H2O + NADP+ | cytosol | 1.14.14.1 | CYP1B1 or CYP1A1 or CYP1A2 or CYP2C19 | -

Subsystem: Tryptophan metabolism